One subsystem of AGORA2 Akkermansia muciniphila ATCC BAA 835, a genome-scale metabolic model of Akkermansia muciniphila ATCC BAA 835, version 2.01: 30 reactions and 12 genes.

1. 3-deoxy-D-manno-octulosonic-acid 8-phosphate synthease, reversible, EC 2.5.1.55
   D-Arabinose 5-phosphate + H2O + Phosphoenolpyruvate ⇌ 3-Deoxy-D-manno-octulosonate 8-phosphate + phosphate  (cytosol)
   Genes: 349741.23.peg.792

2. 3-deoxy-manno-octulosonate-8-phosphatase, EC 3.1.3.45
   H2O + 3-Deoxy-D-manno-octulosonate 8-phosphate → 3-Deoxy-D-manno-2-octulosonate + phosphate  (cytosol)

3. 3-deoxy-manno-octulosonate cytidylyltransferase, EC 2.7.7.38
   CTP + 3-Deoxy-D-manno-2-octulosonate → CMP-3-deoxy-D-manno-octulosonate + Diphosphate  (cytosol)
   Genes: 349741.23.peg.206

4. 3-deoxy-D-manno-octulosonic acid transferase, EC 2.4.99.13
   CMP-3-deoxy-D-manno-octulosonate + KDO-lipid IV(A) ⇌ CMP + H+ + KDO(2)-lipid IV(A)  (cytosol)

5. Endotoxin Synthesis (lauroyl transferase), EC 2.3.1.-
   Dodecanoyl-ACP (n-C12:0ACP) + KDO(2)-lipid IV(A) → acyl carrier protein + KDO(2)-lipid IV(A) with laurate  (cytosol)

6. Endotoxin Synthesis (myristoyl transferase), EC 2.3.1.-
   KDO(2)-lipid IV(A) with laurate + Myristoyl-ACP (n-C14:0ACP) → acyl carrier protein + KDO(2)-lipid (A)  (cytosol)

7. heptosyltransferase I (LPS core synthesis), EC 2.4.1.-
   ADP-L-glycero-D-manno-heptose + KDO(2)-lipid (A) → ADP + H+ + heptosyl-kdo2-lipidA  (cytosol)

8. heptosyltransferase II (LPS core synthesis), EC 2.4.1.-
   ADP-L-glycero-D-manno-heptose + heptosyl-kdo2-lipidA → ADP + H+ + heptosyl-heptosyl-kdo2-lipidA  (cytosol)
   Genes: 349741.23.peg.887

9. LPS heptose kinase I (LPS core synthesis), EC 2.7.1.166
   ATP + heptosyl-heptosyl-kdo2-lipidA → ADP + H+ + phospho-heptosyl-heptosyl-kdo2-lipidA  (cytosol)

10. heptosyltransferase III (LPS core synthesis), EC 2.4.1.-
   ADP-L-glycero-D-manno-heptose + phospho-heptosyl-heptosyl-kdo2-lipidA → ADP + H+ + heptosyl-phospho-heptosyl-heptosyl-kdo2-lipidA  (cytosol)

11. LPS heptose kinase II (LPS core synthesis), EC 2.7.1.167
   ATP + heptosyl-phospho-heptosyl-heptosyl-kdo2-lipidA → ADP + H+ + phospho-heptosyl-phospho-heptosyl-heptosyl-kdo2-lipidA  (cytosol)

12. 3-deoxy-D-manno-octulosonic acid transferase III (LPS core biosynthesis), EC 2.4.99.12
   CMP-3-deoxy-D-manno-octulosonate + phospho-heptosyl-phospho-heptosyl-heptosyl-kdo2-lipidA → CMP + H+ + kdo-phospho-heptosyl-phospho-heptosyl-heptosyl-kdo2-lipidA  (cytosol)

13. rhamnosyltransferase I (LPS core biosynthesis), EC 2.4.1.-
   dTDP-L-rhamnose + kdo-phospho-heptosyl-phospho-heptosyl-heptosyl-kdo2-lipidA → dTDP + H+ + inner core oligosaccharide lipid A (E coli)  (cytosol)

14. glucosyltransferase I (LPS core synthesis), EC 2.4.1.-
   inner core oligosaccharide lipid A (E coli) + UDPglucose → glucosyl-inner core oligosaccharide lipid A + H+ + UDP  (cytosol)

15. galactosyltransferase I (LPS core synthesis), EC 2.4.1.-
   glucosyl-inner core oligosaccharide lipid A + UDPglucose → galactosyl-glucosyl-inner core oligosaccharide lipid A + H+ + UDP  (cytosol)

16. glucosyltransferase II (LPS core synthesis), EC 2.4.1.-
   galactosyl-glucosyl-inner core oligosaccharide lipid A + UDPglucose → glucosyl-galactosyl-glucosyl-inner core oligosaccharide lipid A + H+ + UDP  (cytosol)

17. glucosyltransferase III (LPS core synthesis), EC 2.4.1.-
   glucosyl-galactosyl-glucosyl-inner core oligosaccharide lipid A + UDPglucose → glucosyl-glucosyl-galactosyl-glucosyl-inner core oligosaccharide lipid A + H+ + UDP  (cytosol)
   Genes: 349741.23.peg.742

18. heptosyltransferase IV (LPS core synthesis), EC 2.4.1.56
   ADP-L-glycero-D-manno-heptose + glucosyl-glucosyl-galactosyl-glucosyl-inner core oligosaccharide lipid A → ADP + core oligosaccharide lipid A + H+  (cytosol)

19. 3-deoxy-D-manno-octulosonic acid transferase, EC 2.4.99.12
   CMP-3-deoxy-D-manno-octulosonate + 2,3,23-Tetrakis(beta-hydroxymyristoyl)-D-glucosaminyl-1,6-beta-D-glucosamine 1,4-bisphosphate → CMP + H+ + KDO-lipid IV(A)  (cytosol)

20. sedoheptulose 7-phosphate isomerase (reversible), EC 5.3.1.-
   Sedoheptulose 7-phosphate ⇌ D-Glycero-D-manno-heptose 7-phosphate  (cytosol)
   Genes: 349741.23.peg.477

21. D-glycero-D-manno-heptose 7-phosphate kinase, EC 2.7.1.167, 2.7.7.70
   ATP + D-Glycero-D-manno-heptose 7-phosphate → ADP + D-Glycero-D-manno-heptose 1,7-bisphosphate + H+  (cytosol)
   Genes: 349741.23.peg.478

22. D-glycero-D-manno-heptose 1,7-bisphosphate phosphatase, EC 3.1.3.82, 3.1.3.83
   D-Glycero-D-manno-heptose 1,7-bisphosphate + H2O → D-Glycero-D-manno-heptose 1-phosphate + phosphate  (cytosol)
   Genes: 349741.23.peg.476

23. D-glycero-D-manno-hepose 1-phosphate adenyltransferase, EC 2.7.1.167, 2.7.7.70
   ATP + D-Glycero-D-manno-heptose 1-phosphate + H+ → ADP-D-glycero-D-manno-heptose + Diphosphate  (cytosol)
   Genes: 349741.23.peg.478

24. ADP-D-glycero-D-manno-heptose epimerase, EC 5.1.3.20
   ADP-D-glycero-D-manno-heptose → ADP-L-glycero-D-manno-heptose  (cytosol)
   Genes: 349741.23.peg.888

25. dTDP-4-dehydrorhamnose reductase, reversible, EC 1.1.1.133
   dTDP-4-dehydro-6-deoxy-L-mannose(2-) + H+ + NADPH ⇌ dTDP-L-rhamnose + NADP+  (cytosol)
   Genes: 349741.23.peg.2154

26. UDP-3-O-acetylglucosamine deacetylase, EC 3.5.1.108
   H2O + UDP-3-O-(3-hydroxytetradecanoyl)-N-acetylglucosamine → Acetate + UDP-3-O-(3-hydroxytetradecanoyl)-D-glucosamine  (cytosol)

27. UDP-3-O-(3-hydroxymyristoyl)glucosamine acyltransferase, EC 2.3.1.191
   (R)-3-Hydroxytetradecanoyl-[acyl-carrier protein] + UDP-3-O-(3-hydroxytetradecanoyl)-D-glucosamine → acyl carrier protein + H+ + UDP-2,3-bis(3-hydroxytetradecanoyl)glucosamine  (cytosol)
   Genes: 349741.23.peg.468

28. Lipid A disaccaride synthase, EC 2.4.1.182
   2,3-Bis(3-hydroxytetradecanoyl)-beta-D-glucosaminyl 1-phosphate + UDP-2,3-bis(3-hydroxytetradecanoyl)glucosamine → H+ + Lipid A Disaccharide + UDP  (cytosol)
   Genes: 349741.23.peg.2439

29. Tetraacyldisaccharide 4kinase, EC 2.7.1.130
   ATP + Lipid A Disaccharide → ADP + H+ + 2,3,23-Tetrakis(beta-hydroxymyristoyl)-D-glucosaminyl-1,6-beta-D-glucosamine 1,4-bisphosphate  (cytosol)
   Genes: 349741.23.peg.668

30. UDP-sugar hydrolase, EC 3.6.1.45
   H2O + UDP-2,3-bis(3-hydroxytetradecanoyl)glucosamine → 2 H+ + 2,3-Bis(3-hydroxytetradecanoyl)-beta-D-glucosaminyl 1-phosphate + UMP  (cytosol)

Subsystem: Lipopolysaccharide biosynthesis